aerobic respiration I (cytochrome c) in an organism or community that the file does not name
Subsystem of filtered-Reactions.tbl (DriesClose/Validation-PaRMMoSaHN), a genome-scale metabolic model of an organism or community that the file does not name. It holds 13 reactions and 4 genes.

1. quinone reductase (rxn05747_c0), EC 7.1.1.2, 1.6.5.3
   H+ + NADH + Menaquinone 7 => NAD + mql7  (cytosol)
   Genes: KDHFCO_00385 or KDHFCO_01890

2. NADH:ubiquinone oxidoreductase (rxn06108_c0), EC 7.1.1.2, 1.6.5.3
   H+ + NADH + Q => NAD + QH2  (cytosol)
   Genes: KDHFCO_01890 or KDHFCO_09010 or KDHFCO_09015

3. NADH dehydrogenase (ubiquinone-8 & 3 protons) (periplasm) (rxn08972_c0), EC 7.1.1.2, 1.6.5.3
   5 H+ [cytosol] + NADH [cytosol] + Ubiquinone-8 [cytosol] <=> NAD [cytosol] + 4 H+ [extracellular space] + Ubiquinol-8 [cytosol]
   Genes: KDHFCO_01890

4. dihydronicotinamide adenine dinucleotide-coenzyme Q reductase (rxn08975_c0), EC 7.1.1.2, 1.6.5.3
   H+ + NADH + Ubiquinone-8 => NAD + Ubiquinol-8  (cytosol)
   Genes: KDHFCO_01890

5. Complex I dehydrogenase (rxn09523_c0), EC 7.1.1.2, 1.6.5.3
   H+ + NADH + Ubiquinone-6 => NAD + Ubiquinol-6  (cytosol)
   Genes: KDHFCO_01890

6. NADH dehydrogenase (menaquinone-7 & 4 protons) (rxn13727_c0), EC 7.1.1.2, 1.6.5.3
   5 H+ [cytosol] + NADH [cytosol] + Menaquinone 7 [cytosol] => NAD [cytosol] + 4 H+ [extracellular space] + mql7 [cytosol]
   Genes: KDHFCO_01890

7. NADH dehydrogenase (methylmenaquinone-7 & 4 protons) (rxn13729_c0), EC 7.1.1.2, 1.6.5.3
   5 H+ [cytosol] + NADH [cytosol] + methylmenaquinone 7 [cytosol] <=> NAD [cytosol] + 4 H+ [extracellular space] + methymenaquinol 7 [cytosol]
   Genes: KDHFCO_01890

8. NADH dehydrogenase (menaquinone-8 & 0 protons) (rxn08971_c0), EC 7.1.1.2, 1.6.5.3
   H+ + NADH + Menaquinone 8 => NAD + Menaquinol 8  (cytosol)
   Genes: KDHFCO_01890

9. NADH dehydrogenase (menaquinone-8 & 3 protons) (periplasm) (rxn08973_c0), EC 7.1.1.2, 1.6.5.3
   NAD [cytosol] + 3 H+ [extracellular space] + Menaquinol 8 [cytosol] => 4 H+ [cytosol] + NADH [cytosol] + Menaquinone 8 [cytosol]
   Genes: KDHFCO_01890

10. NADH dehydrogenase (menaquinone-8 & 2 protons) (rxn10123_c0), EC 7.1.1.2, 1.6.5.3
   3 H+ [cytosol] + NADH [cytosol] + Menaquinone 8 [cytosol] => NAD [cytosol] + 2 H+ [extracellular space] + Menaquinol 8 [cytosol]
   Genes: KDHFCO_01890

11. NADH dehydrogenase (demethylmenaquinone-8 & 3 protons) (periplasm) (rxn08974_c0), EC 7.1.1.2, 1.6.5.3
   NAD [cytosol] + 3 H+ [extracellular space] + 2-Demethylmenaquinol 8 [cytosol] => 4 H+ [cytosol] + NADH [cytosol] + 2-Demethylmenaquinone 8 [cytosol]
   Genes: KDHFCO_01890

12. quinone reductase (rxn08976_c0), EC 7.1.1.2, 1.6.5.3
   H+ + NADH + 2-Demethylmenaquinone 8 => NAD + 2-Demethylmenaquinol 8  (cytosol)
   Genes: KDHFCO_00385 or KDHFCO_01890

13. NADH dehydrogenase (demethylmenaquinone-8 & 2.8 protons) (rxn10124_c0), EC 7.1.1.2, 1.6.5.3
   3.8 H+ [cytosol] + NADH [cytosol] + 2-Demethylmenaquinone 8 [cytosol] => NAD [cytosol] + 2.8 H+ [extracellular space] + 2-Demethylmenaquinol 8 [cytosol]
   Genes: KDHFCO_01890